One subsystem of Model Exported from COBRA Toolbox (emilpaulitz/PCM), a genome-scale metabolic model of an organism or community that the file does not name: 12 reactions and 7 genes.

1. G1P adenylyltransferase, EC 2.7.7.27
   Adenosine 5-triphosphate + H+, proton + Glucose 1-phosphate + 0.208838 prot_G00006 + 0.268301 prot_P55230 => Diphosphate, Pyrophosphate + ADP-Glucose  (chloroplast)
   Genes: At1g27680 and ATAre_6_1G14450

2. G1P adenylyltransferase, EC 2.7.7.27
   Adenosine 5-triphosphate + H+, proton + Glucose 1-phosphate + 0.220574 prot_G01537 + 0.268301 prot_P55230 => Diphosphate, Pyrophosphate + ADP-Glucose  (chloroplast)
   Genes: At1g27680 and ATAre_6_5G46800

3. G1P adenylyltransferase, EC 2.7.7.27
   Adenosine 5-triphosphate + H+, proton + Glucose 1-phosphate + 0.208838 prot_G00006 + 0.227647 prot_G00479 => Diphosphate, Pyrophosphate + ADP-Glucose  (chloroplast)
   Genes: ATAre_6_1G14450 and ATAre_6_2G21350

4. G1P adenylyltransferase, EC 2.7.7.27
   Adenosine 5-triphosphate + H+, proton + Glucose 1-phosphate + 0.208838 prot_G00006 + 0.225247 prot_G01409 => Diphosphate, Pyrophosphate + ADP-Glucose  (chloroplast)
   Genes: ATAre_6_1G14450 and ATAre_6_5G26780

5. G1P adenylyltransferase, EC 2.7.7.27
   Adenosine 5-triphosphate + H+, proton + Glucose 1-phosphate + 0.227647 prot_G00479 + 0.220574 prot_G01537 => Diphosphate, Pyrophosphate + ADP-Glucose  (chloroplast)
   Genes: ATAre_6_2G21350 and ATAre_6_5G46800

6. G1P adenylyltransferase, EC 2.7.7.27
   Adenosine 5-triphosphate + H+, proton + Glucose 1-phosphate + 0.225247 prot_G01409 + 0.220574 prot_G01537 => Diphosphate, Pyrophosphate + ADP-Glucose  (chloroplast)
   Genes: ATAre_6_5G26780 and ATAre_6_5G46800

7. Phosphoglucomutase, EC 5.4.2.2
   beta-D-glucose 6-phosphate + 0.0396001 prot_G01322 => Glucose 1-phosphate  (chloroplast)
   Genes: ATAre_6_5G50090

8. Phosphoglucomutase (reversible), EC 5.4.2.2
   Glucose 1-phosphate + 0.116747 prot_G01322 => beta-D-glucose 6-phosphate  (chloroplast)
   Genes: ATAre_6_5G50090

9. alpha-D-glucose 1,6-phosphomutase, EC 5.4.2.2
   2 H+, proton + Glucose 1-phosphate + 0.116747 prot_G01322 => D-Glucose 6-phosphate  (chloroplast)
   Genes: ATAre_6_5G50090

10. alpha-D-glucose 1,6-phosphomutase (reversible), EC 5.4.2.2
   D-Glucose 6-phosphate + 0.0396001 prot_G01322 => 2 H+, proton + Glucose 1-phosphate  (chloroplast)
   Genes: ATAre_6_5G50090

11. alpha-D-Glucose 6-phosphate ketol-isomerase, EC 5.3.1.9
   alpha-D-Glucose 6-phosphate + 0.00467626 prot_G00980 => D-Fructose 6-phosphate  (chloroplast)
   Genes: ATAre_6_4G31580

12. alpha-D-Glucose 6-phosphate ketol-isomerase (reversible), EC 5.3.1.9
   D-Fructose 6-phosphate + 0.0239568 prot_G00980 => alpha-D-Glucose 6-phosphate  (chloroplast)
   Genes: ATAre_6_4G31580

Genes: At1g27680, ATAre_6_1G14450, ATAre_6_5G46800, ATAre_6_2G21350, ATAre_6_5G26780, ATAre_6_5G50090, ATAre_6_4G31580

Subsystem: MetaCyc:starch biosynthesis